Reactions with no subsystem in Streptosporangium roseum (strain ATCC 12428 / DSM 43021 / JCM 3005 / NI 9100) (part 8 of 8)
Subsystem of Path2Models BMID000000141886, a genome-scale metabolic model of Streptosporangium roseum (strain ATCC 12428 / DSM 43021 / JCM 3005 / NI 9100). It holds 1036 reactions and 1009 genes.

904. MNXR63914_i, EC 3.2.1.-
   alpha-lactose <=> beta-(1->6)-galactobiose  (intracellular)
   Genes: MetaCyc_GI0V_3559_MONOMER

905. MNXR61981_i, EC 4.2.2.1
   hyaluronate <=> 4-deoxy-beta-D-gluc-4-enuronosyl-(1->3)-N-acetyl-D-galactosamine  (intracellular)
   Genes: MetaCyc_GI0V_4238_MONOMER

906. MNXR49579_i, EC 3.2.1.-
   H2O + xyloglucan <=> a xyloglucan cellotetraose  (intracellular)
   Genes: MetaCyc_GI0V_2514_MONOMER

907. MNXR61686_i, EC 3.2.1.130
   a GlcMan8(GlcNAc)2-glycoprotein + alpha-D-glucosyl-(1->3)-beta-D-mannose <=> a GlcMan9(GlcNAc)2-glycoprotein + H2O  (intracellular)
   Genes: MetaCyc_GI0V_3810_MONOMER

908. MNXR9196_i, EC 5.4.99.19
   a 16S rRNA pseudouridine516 <=> a 16S rRNA uridine516  (intracellular)
   Genes: MetaCyc_GI0V_3019_MONOMER

909. MNXR63918_i, EC 3.1.2.-
   H2O + 3-trans,5-cis-tetradecadienoyl-CoA <=> H(+) + CoA + 3-trans,5-cis-tetradecadienoate  (intracellular)
   Genes: MetaCyc_GI0V_8428_MONOMER

910. MNXR5372_i, EC 2.7.1.17
   H(+) + D-xylulose 5-phosphate(2-) + ADP <=> ATP + D-xylulose  (intracellular)
   Genes: MetaCyc_GI0V_360_MONOMER or MetaCyc_GI0V_8306_MONOMER

911. MNXR32942_i, EC 5.3.1.5
   aldehydo-D-xylose <=> D-xylulose  (intracellular)
   Genes: MetaCyc_GI0V_359_MONOMER

912. MNXR11325_i, EC 2.7.8.26
   H(+) + GMP(3-) + adenosylcobalamin 5'-phosphate <=> adenosylcobinamide-GDP + alpha-ribazole 5'-phosphate(2-)  (intracellular)
   Genes: MetaCyc_GI0V_2672_MONOMER

913. benzoyl-CoA:benzyl alcohol O-benzoyltransferase, EC 2.3.1.196
   CoA + benzyl benzoate <=> benzoyl-CoA + benzyl alcohol  (intracellular)
   KEGG R09528

914. MNXR9766_i, EC 3.1.2.23
   H2O + benzoyl-CoA <=> H(+) + CoA + benzoate  (intracellular)

915. MNXR21353_i
   H2O + benzyl benzoate <=> H(+) + benzoate + benzyl alcohol  (intracellular)

916. MNXR22022_i, EC 3.1.1.1
   H2O + benzyl-6-hydroxy-2-cyclohexene-on-oyl <=> H(+) + benzyl alcohol + 6-hydroxy-2-cyclohexen-one-carboxylate  (intracellular)
   Genes: MetaCyc_GI0V_323_MONOMER or MetaCyc_GI0V_4433_MONOMER or MetaCyc_GI0V_5508_MONOMER or MetaCyc_GI0V_327_MONOMER or MetaCyc_GI0V_2020_MONOMER or MetaCyc_GI0V_4909_MONOMER or MetaCyc_GI0V_5641_MONOMER

917. MNXR22021_i, EC 3.1.1.1
   H2O + salicyl-6-hydroxy-2-cyclohexene-on-oyl <=> H(+) + salicyl alcohol + 6-hydroxy-2-cyclohexen-one-carboxylate  (intracellular)
   Genes: MetaCyc_GI0V_323_MONOMER or MetaCyc_GI0V_4433_MONOMER or MetaCyc_GI0V_5508_MONOMER or MetaCyc_GI0V_327_MONOMER or MetaCyc_GI0V_2020_MONOMER or MetaCyc_GI0V_4909_MONOMER or MetaCyc_GI0V_5641_MONOMER

918. MNXR8517_i, EC 3.2.1.151, 3.2.1.155
   H2O + xyloglucan <=> a xyloglucan oligosaccharide  (intracellular)
   Genes: MetaCyc_GI0V_2514_MONOMER

919. MNXR61714_i, EC 3.2.1.55
   H2O + a (1->5)-α-L-arabinan oligosaccharide <=> beta-L-arabinofuranose  (intracellular)
   Genes: MetaCyc_GI0V_2507_MONOMER

920. MNXR49556_i
   an epoxyqueuosine34 in tRNA <=> queuosine at position 34 of a tRNA  (intracellular)

921. cis-stilbene-oxide hydrolase, EC 3.3.2.9
   H2O + cis-stilbene oxide <=> (R,R)-hydrobenzoin  (intracellular)
   Genes: MetaCyc_GI0V_457_MONOMER or MetaCyc_GI0V_2996_MONOMER
   KEGG R07627

922. MNXR37434_i, EC 3.2.1.35
   H2O + chondroitin sulfate <=> chondroitin sulfate disaccharide  (intracellular)
   Genes: MetaCyc_GI0V_2274_MONOMER

923. MNXR37433_i, EC 3.2.1.35
   H2O + dermatan sulfate <=> dermatan sulfate disaccharide  (intracellular)
   Genes: MetaCyc_GI0V_2274_MONOMER

924. MNXR36894_i, EC 3.2.1.35
   H2O + hyaluronate <=> hyaluronate  (intracellular)
   Genes: MetaCyc_GI0V_2274_MONOMER

925. MNXR37688_i, EC 6.2.1.26
   ADP + phosphate + 4-(2'-carboxyphenyl)-4-oxobutyryl-CoA <=> CoA + 2-succinatobenzoate + ATP  (intracellular)
   Genes: MetaCyc_GI0V_2220_MONOMER

926. MNXR62226_i, EC 4.1.2.25
   glycolaldehyde + 2-amino-6-(hydroxymethyl)-7,8-dihydropteridin-4-ol <=> 7,8-dihydromonapterin  (intracellular)
   Genes: MetaCyc_GI0V_9254_MONOMER

927. MNXR62415_i, EC 3.2.1.52
   H2O + an N-acetyl-D-galactosalaminyl-[glycoprotein] <=> Polysaccharide + N-acetyl-beta-D-galactosamine  (intracellular)
   Genes: MetaCyc_GI0V_2201_MONOMER or MetaCyc_GI0V_2209_MONOMER or MetaCyc_GI0V_3083_MONOMER or MetaCyc_GI0V_5019_MONOMER or MetaCyc_GI0V_7780_MONOMER or MetaCyc_GI0V_9081_MONOMER or MetaCyc_GI0V_9177_MONOMER

928. 4-hydroxy-3-methoxycinnamoyl-sugar hydrolase, EC 3.1.1.73
   2 H(+) + Polysaccharide + ferulate <=> feruloyl-polysaccharide + H2O  (intracellular)
   KEGG R07292

929. MNXR63995_i
   actinorhodin intermediate <=> 2 Dihydrokalafungin  (intracellular)

930. MNXR63993_i, EC 2.3.1.-
   octaketide <=> a (1'-hydroxy-3',5'-dioxo-2'-(3''-oxobutanoyl)cyclohexyl)-3,5-dioxohexanethioate-[PKS-acp]  (intracellular)

931. MNXR19648_i, EC 3.1.21.2
   an AP(apurinic or apyrimidinic) site created by glycosylic bond cleavage <=> AP site removed from DNA  (intracellular)
   Genes: MetaCyc_GI0V_2792_MONOMER

932. MNXR62032_i, EC 5.1.99.1
   (S)-methylmalonyl-CoA <=> (R)-methylmalonyl-CoA  (intracellular)
   Genes: MetaCyc_GI0V_1710_MONOMER

933. beta-Lactamhydrolase, EC 3.5.2.6
   beta-lactam + H2O <=> a substituted β-amino acid  (intracellular)
   Genes: MetaCyc_GI0V_930_MONOMER or MetaCyc_GI0V_1455_MONOMER or MetaCyc_GI0V_2016_MONOMER or MetaCyc_GI0V_4106_MONOMER or MetaCyc_GI0V_4549_MONOMER or MetaCyc_GI0V_5357_MONOMER or MetaCyc_GI0V_5650_MONOMER or MetaCyc_GI0V_5723_MONOMER or MetaCyc_GI0V_5743_MONOMER or MetaCyc_GI0V_5744_MONOMER or MetaCyc_GI0V_5745_MONOMER or MetaCyc_GI0V_6058_MONOMER or MetaCyc_GI0V_7746_MONOMER or MetaCyc_GI0V_8208_MONOMER or MetaCyc_GI0V_9286_MONOMER or MetaCyc_GI0V_5736_MONOMER or MetaCyc_GI0V_9040_MONOMER
   KEGG R03743

934. MNXR23433_i, EC 3.1.8.1
   H2O + parathion-methyl <=> 2 H(+) + dimethylthiophosphate + 4-nitrophenolate  (intracellular)
   Genes: MetaCyc_GI0V_2022_MONOMER or MetaCyc_GI0V_2023_MONOMER or MetaCyc_GI0V_2513_MONOMER or MetaCyc_GI0V_2541_MONOMER

935. MNXR24206_i, EC 2.7.7.-
   an insertion sequence element IS30 <=> an insertion sequence IS30 with integrated transposon  (intracellular)
   Genes: MetaCyc_GI0V_245_MONOMER or MetaCyc_GI0V_258_MONOMER or MetaCyc_GI0V_1706_MONOMER or MetaCyc_GI0V_2051_MONOMER or MetaCyc_GI0V_4003_MONOMER or MetaCyc_GI0V_4379_MONOMER or MetaCyc_GI0V_4453_MONOMER or MetaCyc_GI0V_4665_MONOMER or MetaCyc_GI0V_4697_MONOMER or MetaCyc_GI0V_4715_MONOMER or MetaCyc_GI0V_5063_MONOMER or MetaCyc_GI0V_5341_MONOMER or MetaCyc_GI0V_5869_MONOMER or MetaCyc_GI0V_6394_MONOMER or MetaCyc_GI0V_6411_MONOMER or MetaCyc_GI0V_6688_MONOMER or MetaCyc_GI0V_7486_MONOMER

936. AMINOPARATHION-PHOSPHATASE-RXN
   amino-parathion: C10H16NO3PS + H2O <=> H(+) + diethylthiophosphate + 4-aminophenol  (intracellular)
   Genes: MetaCyc_GI0V_2022_MONOMER or MetaCyc_GI0V_2023_MONOMER or MetaCyc_GI0V_2513_MONOMER or MetaCyc_GI0V_2541_MONOMER

937. R03979, EC 3.1.8.1
   H2O + aryl dialkyl phosphate <=> phenol + dialkyl phosphate  (intracellular)
   Genes: MetaCyc_GI0V_2022_MONOMER or MetaCyc_GI0V_2023_MONOMER or MetaCyc_GI0V_2513_MONOMER or MetaCyc_GI0V_2541_MONOMER
   KEGG R03979

938. MNXR62606_i, EC 3.1.1.29
   H2O + Asn-tRNA(Asn) <=> 2 H(+) + L-asparagine zwitterion + tRNA(Asn)  (intracellular)
   Genes: MetaCyc_GI0V_8677_MONOMER

939. MNXR61873_i, EC 3.1.1.29
   H2O + N-substituted aminoacyl-tRNA <=> an N-substituted amino acid + polynucleotide  (intracellular)
   Genes: MetaCyc_GI0V_8677_MONOMER

940. MNXR36979_i, EC 5.1.3.9
   N-acyl-D-glucosamine 6-phosphate <=> an N-acyl-D-mannosamine 6-phosphate  (intracellular)
   Genes: MetaCyc_GI0V_2499_MONOMER

941. MNXR20574_i, EC 2.7.1.60
   H(+) + ADP + an N-acyl-D-mannosamine 6-phosphate <=> ATP + an N-acyl-D-mannosamine  (intracellular)
   Genes: MetaCyc_GI0V_5336_MONOMER

942. UDP-N-acetyl-D-mannosamine:N-acetyl-beta-D-glucosaminyldiphosphoundecaprenol beta-1,4-N-acetylmannosaminyltransferase, EC 2.4.1.187
   H(+) + UDP + N-acetyl-beta-D-mannosaminyl-(1->4)-N-acetyl-D-glucosaminyl undecaprenyl diphosphate <=> N-acetyl-D-glucosaminyldiphospho-ditrans,octacis-undecaprenol + UDP-N-acetyl-alpha-D-mannosamine  (intracellular)
   Genes: MetaCyc_GI0V_8669_MONOMER
   KEGG R05566, R06129

943. MNXR61929_i, EC 4.1.99.3
   cyclobutadipyrimidine <=> DNA-Adjacent-Pyrimidines  (intracellular)
   Genes: MetaCyc_GI0V_1627_MONOMER

944. MNXR34830_i
   H(+) + ADP + sphingosine-1-phosphate <=> sphingosine(1+) + ATP  (intracellular)
   Genes: MetaCyc_GI0V_3239_MONOMER or MetaCyc_GI0V_7278_MONOMER

945. MNXR61895_i, EC 4.2.1.-
   H2O + crotonobetainyl-CoA <=> L-carnitinyl-CoA  (intracellular)
   Genes: MetaCyc_GI0V_1009_MONOMER

946. MNXR63868_i, EC 2.8.3.-
   4-(trimethylammonio)butanoate + L-carnitinyl-CoA <=> (R)-carnitine + gamma-butyrobetainyl-CoA  (intracellular)
   Genes: MetaCyc_GI0V_3499_MONOMER or MetaCyc_GI0V_5778_MONOMER or MetaCyc_GI0V_6626_MONOMER

947. L-carnitine hydro-lyase [4-(trimethylammonio)but-2-enoate-forming], EC 4.2.1.89
   (R)-carnitine <=> (E)-4-(trimethylammonio)but-2-enoate + H2O  (intracellular)
   Genes: MetaCyc_GI0V_3499_MONOMER or MetaCyc_GI0V_5778_MONOMER or MetaCyc_GI0V_6626_MONOMER
   KEGG R01925

948. MNXR63919_i
   3-trans,5-cis-tetradecadienoyl-CoA <=> 2-trans,5-cis-tetradecadienoyl-CoA  (intracellular)

949. MNXR24269_i
   H2O + 2-trans,5-cis-tetradecadienoyl-CoA <=> 3-hydroxy-5-cis-tetradecenoyl-CoA  (intracellular)
   Genes: MetaCyc_GI0V_298_MONOMER or MetaCyc_GI0V_1493_MONOMER or MetaCyc_GI0V_2083_MONOMER or MetaCyc_GI0V_2355_MONOMER or MetaCyc_GI0V_2397_MONOMER or MetaCyc_GI0V_4023_MONOMER or MetaCyc_GI0V_6000_MONOMER or MetaCyc_GI0V_6404_MONOMER or MetaCyc_GI0V_6500_MONOMER or MetaCyc_GI0V_8187_MONOMER or MetaCyc_GI0V_8422_MONOMER or MetaCyc_GI0V_8492_MONOMER

950. MNXR24216_i, EC 3.2.2.20
   3-methyladenine + a DNA containing a purinic site <=> a DNA with alkylated adenine + H2O  (intracellular)
   Genes: MetaCyc_GI0V_8495_MONOMER

951. RXN-14026
   CMP + H2O <=> cytidine + phosphate  (intracellular)
   Genes: MetaCyc_GI0V_273_MONOMER or MetaCyc_GI0V_904_MONOMER

952. MNXR36879_i, EC 3.2.1.132
   chitosan <=> a chitosan fragment  (intracellular)
   Genes: MetaCyc_GI0V_2071_MONOMER

953. MNXR20666_i, EC 3.1.3.48
   H2O + a protein-L-tyrosine phosphate <=> a [protein]-L-tyrosine + phosphate  (intracellular)
   Genes: MetaCyc_GI0V_1598_MONOMER or MetaCyc_GI0V_5766_MONOMER or MetaCyc_GI0V_6916_MONOMER

954. MNXR19561_i, EC 2.7.10.1, 2.7.10.2
   H(+) + ADP + a protein-L-tyrosine phosphate <=> ATP + a [protein]-L-tyrosine  (intracellular)
   Genes: MetaCyc_GI0V_6554_MONOMER

955. MNXR19964_i, EC 3.5.1.98
   N(6)-acetyl-L-lysine zwitterion + a deacetylated histone <=> an acetylated histone  (intracellular)
   Genes: MetaCyc_GI0V_542_MONOMER

956. MNXR63873_i, EC 2.7.7.-
   single-stranded DNA <=> a short RNA Segment  (intracellular)
   Genes: MetaCyc_GI0V_2369_MONOMER or MetaCyc_GI0V_6759_MONOMER

957. MNXR61727_i, EC 3.2.1.8
   H2O + a (1→4)-β-D-xylan <=> xylotetraose  (intracellular)
   Genes: MetaCyc_GI0V_665_MONOMER or MetaCyc_GI0V_669_MONOMER or MetaCyc_GI0V_3582_MONOMER or MetaCyc_GI0V_6703_MONOMER

958. MNXR61705_i, EC 3.2.1.37
   H2O + xylotetraose <=> beta-D-xylose  (intracellular)

959. MNXR48354_i, EC 5.4.99.12
   a tRNA pseudouridine38-40 <=> a tRNA uridine38-40  (intracellular)
   Genes: MetaCyc_GI0V_2905_MONOMER or MetaCyc_GI0V_1132_MONOMER

960. MNXR24139_i, EC 3.2.2.23
   an AP(apurinic or apyrimidinic) site created by glycosylic bond cleavage <=> a damaged DNA (purine or pyrimidine)  (intracellular)
   Genes: MetaCyc_GI0V_8055_MONOMER

961. MNXR20312_i
   a protein with oxidized disulfide bonds <=> a protein with reduced sulfide groups  (intracellular)
   Genes: MetaCyc_GI0V_4783_MONOMER or MetaCyc_GI0V_6683_MONOMER

962. MNXR10991_i, EC 3.5.2.2
   H(+) + N-carbamoylglycine <=> hydantoin + H2O  (intracellular)
   Genes: MetaCyc_GI0V_3392_MONOMER or MetaCyc_GI0V_4071_MONOMER or MetaCyc_GI0V_6680_MONOMER

963. R07408, EC 1.4.3.10, 1.5.99.6, 2.6.1.82
   1-pyrroline + H2O <=> 4-ammoniobutanal  (intracellular)
   KEGG R07408

964. MNXR61716_i, EC 3.2.1.6
   beta-D-Glucan <=> a β-D-glucan with a C3-substituted glucose  (intracellular)
   Genes: MetaCyc_GI0V_7950_MONOMER

965. MNXR24228_i, EC 3.5.1.28
   GlcNAc-1,6-anhMurNAc-L-Ala-γ-D-Glu-DAP-D-Ala + H2O <=> N-acetyl-β-D-glucosamine(anhydrous)-N-acetylmuramate + L-alanyl-gamma-D-glutamyl-meso-diaminopimelate-D-alanine  (intracellular)
   Genes: MetaCyc_GI0V_5815_MONOMER or MetaCyc_GI0V_7930_MONOMER

966. MNXR63890_i, EC 3.2.1.52
   N-acetyl-beta-D-glucosamine + 1,6-anhydro-N-acetyl-beta-muramate <=> N-acetyl-β-D-glucosamine(anhydrous)-N-acetylmuramate + H2O  (intracellular)
   Genes: MetaCyc_GI0V_2201_MONOMER or MetaCyc_GI0V_2209_MONOMER or MetaCyc_GI0V_3083_MONOMER or MetaCyc_GI0V_5019_MONOMER or MetaCyc_GI0V_7780_MONOMER or MetaCyc_GI0V_9081_MONOMER or MetaCyc_GI0V_9177_MONOMER

967. MNXR20567_i, EC 2.7.1.59
   H(+) + N-acetyl-D-glucosamine 6-phosphate + ADP <=> N-acetyl-beta-D-glucosamine + ATP  (intracellular)

968. MNXR62122_i, EC 2.7.1.16
   H(+) + L-xylulose 5-phosphate(2-) + ADP <=> L(or D)-ribulose + ATP  (intracellular)
   Genes: MetaCyc_GI0V_6260_MONOMER

969. MNXR20792_i
   (S)-4,5-dihydroxypentane-2,3-dione <=> (2S,4S)-2-methyl-2,4-dihydroxydihydrofuran-3-one  (intracellular)

970. MNXR20794_i
   H2O + (2S,4S)-2-methyl-2,4-dihydroxydihydrofuran-3-one <=> (2S,4S)-2-methyl-2,3,3,4-tetrahydroxytetrahydrofuran  (intracellular)

971. MNXR5448_i, EC 2.7.1.16
   H(+) + ADP + L-ribulose 5-phosphate(2-) <=> ATP + L-ribulose  (intracellular)

972. MNXR5440_i, EC 5.3.1.4
   L-ribulose <=> L-arabinopyranose  (intracellular)
   Genes: MetaCyc_GI0V_436_MONOMER or MetaCyc_GI0V_6258_MONOMER

973. MNXR56106_i
   H(+) + picolinate + H2O <=> 2-aminomuconic 6-semialdehyde  (intracellular)

974. MNXR56429_i, EC 3.1.3.3
   H(+) + serine zwitterion + phosphate <=> H(+) + O-phosphonatooxyserine(2-) + H2O  (intracellular)
   Genes: MetaCyc_GI0V_507_MONOMER

975. MNXR62124_i
   (S)-4,5-dihydroxypentane-2,3-dione <=> (2R,4S)-2-methyl-2,4-dihydroxydihydrofuran-3-one  (intracellular)

976. MNXR62125_i
   H2O + (2R,4S)-2-methyl-2,4-dihydroxydihydrofuran-3-one <=> (2R,4S)-2-methyltetrahydrofuran-2,3,3,4-tetrol  (intracellular)

977. MNXR63002_i
   2-Hydroxy-2,4-pentadienoate <=> (3Z)-2-oxopent-3-enoate  (intracellular)

978. MNXR22398_i
   2,3-diketogulonate <=> 2-carboxy-L-xylonolactone  (intracellular)

979. MNXR22399_i
   H2O + 2-carboxy-L-xylonolactone <=> H(+) + 2-carboxy-L-threo-pentonate  (intracellular)

980. MNXR22400_i
   cyclic- 3,4-O-oxalyl-L-threonate <=> cyclic-2,3-O-oxalyl-L-threonate  (intracellular)

981. MNXR24194_i, EC 5.99.1.-
   a DNA segment <=> a DNA segment in reverse orientation  (intracellular)
   Genes: MetaCyc_GI0V_2234_MONOMER or MetaCyc_GI0V_4097_MONOMER or MetaCyc_GI0V_5933_MONOMER

982. MNXR19809_i, EC 3.2.1.99
   a (1->5)-α-L-arabinan oligosaccharide <=> an L-arabinan + H2O  (intracellular)

983. MNXR4586_i, EC 2.7.1.16, 2.7.1.47
   H(+) + D-ribulose 5-phosphate(2-) + ADP <=> ATP + D-ribulose  (intracellular)

984. MNXR24324_i, EC 3.1.13.1
   AMP + RNase II substrate with no poly-A tail <=> RNase II poly-A substrate mRNA  (intracellular)
   Genes: MetaCyc_GI0V_2247_MONOMER or MetaCyc_GI0V_5884_MONOMER

985. MNXR19906_i, EC 3.4.21.88
   cleaved repressor LexA <=> repressor LexA  (intracellular)
   Genes: MetaCyc_GI0V_7179_MONOMER

986. MNXR9339_i, EC 3.1.3.73
   H2O + adenosylcobalamin 5'-phosphate <=> adenosylcobalamin + phosphate  (intracellular)

987. MNXR61838_i, EC 5.99.1.3
   ATP + double-stranded DNA <=> a negatively supercoiled DNA + ADP + phosphate  (intracellular)
   Genes: MetaCyc_GI0V_7_MONOMER or MetaCyc_GI0V_8_MONOMER or MetaCyc_GI0V_7127_MONOMER or MetaCyc_GI0V_7131_MONOMER

988. MNXR20040_i, EC 5.99.1.2
   a negatively supercoiled DNA <=> a relaxed DNA  (intracellular)
   Genes: MetaCyc_GI0V_9307_MONOMER

989. ATP:1,6-anhydro-N-acetylmuramate 6-phosphotransferase, EC 2.7.1.170
   H2O + 1,6-anhydro-N-acetyl-beta-muramate + ATP <=> H(+) + N-acetyl-beta-muramate 6-phosphate + ADP  (intracellular)
   Genes: MetaCyc_GI0V_5686_MONOMER
   KEGG R09640

990. MNXR61689_i, EC 3.2.1.14
   H2O + chitin <=> chitodextrin  (intracellular)
   Genes: MetaCyc_GI0V_3583_MONOMER or MetaCyc_GI0V_8235_MONOMER or MetaCyc_GI0V_1934_MONOMER or MetaCyc_GI0V_2302_MONOMER or MetaCyc_GI0V_5482_MONOMER or MetaCyc_GI0V_6892_MONOMER

991. MNXR62644_i, EC 3.2.1.14
   H2O + chitodextrin <=> beta-D-GlcpNAc-(1->4)-beta-D-GlcpNAc-(1->4)-beta-D-GlcpNAc  (intracellular)
   Genes: MetaCyc_GI0V_3583_MONOMER or MetaCyc_GI0V_1934_MONOMER or MetaCyc_GI0V_2302_MONOMER or MetaCyc_GI0V_5482_MONOMER or MetaCyc_GI0V_6892_MONOMER

992. MNXR49336_i, EC 5.2.1.8
   peptidylproline (ω = 180) <=> peptidylproline (ω = 0)  (intracellular)
   Genes: MetaCyc_GI0V_4324_MONOMER or MetaCyc_GI0V_5896_MONOMER or MetaCyc_GI0V_5897_MONOMER or MetaCyc_GI0V_6133_MONOMER or MetaCyc_GI0V_6138_MONOMER or MetaCyc_GI0V_7222_MONOMER or MetaCyc_GI0V_107_MONOMER

993. MNXR9565_i, EC 1.14.11.34
   H(+) + H2O + guanidine + (S)-1-pyrroline-5-carboxylate <=> H(+) + N(omega)-hydroxyarginine  (intracellular)

994. MNXR37147_i, EC 3.8.1.3
   glycolate + halide <=> a haloacetate + H2O  (intracellular)
   Genes: MetaCyc_GI0V_5288_MONOMER

995. R02857, EC 3.8.1.3
   H(+) + glycolate + fluoride <=> fluoroacetate + H2O  (intracellular)
   Genes: MetaCyc_GI0V_5288_MONOMER
   KEGG R02857

996. ATP:streptomycin 3''-phosphotransferase, EC 2.7.1.87
   H(+) + streptomycin 3''-phosphate(1+) + ADP <=> streptomycin(3+) + ATP  (intracellular)
   Genes: MetaCyc_GI0V_3967_MONOMER or MetaCyc_GI0V_6691_MONOMER
   KEGG R02227

997. MNXR21945_i
   H2O + (9Z,15Z)-12,13-epoxy-octadeca-9,15-dienoate <=> (9Z,15Z)-12,13-dihydroxyoctadeca-9,15-dienoate  (intracellular)
   Genes: MetaCyc_GI0V_4648_MONOMER

998. MNXR21943_i
   H2O + (9Z,12Z)-15,16-epoxyoctadeca-9,12-dienoate <=> (9Z,12Z)-15,16-dihydroxyoctadeca-9,12-dienoate  (intracellular)
   Genes: MetaCyc_GI0V_4648_MONOMER

999. MNXR21944_i
   (12Z,15Z)-9,10-epoxyoctadeca-12,15-dienoate + H2O <=> (12Z,15Z)-9,10-dihydroxyoctadeca-12,15-dienoate  (intracellular)
   Genes: MetaCyc_GI0V_4648_MONOMER

1000. MNXR21736_i, EC 1.11.1.19
   4 H(+) + phthalate(2-) + 2,2'-disulfonyl azobenzene + 3-[(4-amino-6-chloro-1,3,5-triazin-2-yl)amino]benzenesulfonate <=> Reactive Blue 5 + hydrogen peroxide  (intracellular)
   Genes: MetaCyc_GI0V_2372_MONOMER or MetaCyc_GI0V_3422_MONOMER or MetaCyc_GI0V_4459_MONOMER or MetaCyc_GI0V_4563_MONOMER

1001. MNXR24138_i, EC 4.2.99.18
   a DNA containing a apyrimidinic site <=> a damaged DNA pyrimidine  (intracellular)
   Genes: MetaCyc_GI0V_476_MONOMER or MetaCyc_GI0V_2195_MONOMER or MetaCyc_GI0V_6286_MONOMER

1002. MNXR20028_i, EC 4.2.99.18
   a 3'-terminal unsaturated sugar + a 5'-phosphopolynucleotide <=> a DNA containing abasic site  (intracellular)
   Genes: MetaCyc_GI0V_476_MONOMER or MetaCyc_GI0V_2195_MONOMER or MetaCyc_GI0V_6286_MONOMER

1003. MNXR62778_i
   H(+) + H2O + N-methylmyosmine <=> H(+) + pseudooxynicotine  (intracellular)

1004. MNXR19655_i, EC 3.1.22.4
   DNA combined with exogenous DNA to form a recombinational junction <=> resolution of recombinational junction formation of two intact strands  (intracellular)
   Genes: MetaCyc_GI0V_6147_MONOMER

1005. MNXR62102_i, EC 2.5.1.17
   ATP + cob(I)yrinate a,c-diamide <=> adenosylcob(III)yrinate a,c-diamide + triphosphate(4-)  (intracellular)
   Genes: MetaCyc_GI0V_1689_MONOMER or MetaCyc_GI0V_5914_MONOMER

1006. MNXR63871_i
   ADP + single-stranded DNA + phosphate <=> a supercoiled duplex DNA + ATP  (intracellular)
   Genes: MetaCyc_GI0V_1248_MONOMER or MetaCyc_GI0V_5662_MONOMER or MetaCyc_GI0V_6972_MONOMER or MetaCyc_GI0V_7121_MONOMER or MetaCyc_GI0V_7526_MONOMER or MetaCyc_GI0V_8061_MONOMER or MetaCyc_GI0V_8511_MONOMER or MetaCyc_GI0V_8765_MONOMER or MetaCyc_GI0V_9436_MONOMER

1007. D-glycero-beta-D-manno-heptose-7-phosphate aldose-ketose-isomerase, EC 5.3.1.28
   sedoheptulose 7-phosphate(2-) <=> D-glycero-D-manno-heptose 7-phosphate  (intracellular)
   Genes: MetaCyc_GI0V_3836_MONOMER or MetaCyc_GI0V_3838_MONOMER
   KEGG R09768

1008. MNXR62222_i
   H(+) + Cob(II)alamin + N-acetyl-phophinothricin tripeptide <=> N-acetyl-demethylphophinothricin tripeptide + methylcobalamin  (intracellular)

1009. MNXR21052_i
   H2O + 1-carboxylatovinyl carboxylatophosphonate(3-) <=> 2-phosphono-formylglycerate  (intracellular)

1010. RXN-13908
   10-formyltetrahydrofolate-4a-carbinolamine: C20H21N7O8 <=> q-10-formyldihydrofolate: C20H19N7O7 + H2O  (intracellular)
   Genes: MetaCyc_GI0V_7761_MONOMER or MetaCyc_GI0V_9206_MONOMER

1011. MNXR23827_i
   CDP-D-glucose(2-) <=> CDP-N-methyl-L-glucosamine  (intracellular)

1012. MNXR63753_i
   H(+) + CDP + dihydrostreptomycin 6-phosphate(1+) <=> CDP-N-methyl-L-glucosamine + O-(1->4)-alpha-L-dihydrostreptosylstreptidine 6-phosphate zwitterion  (intracellular)

1013. MNXR23829_i
   2 H(+) + streptomycin 6-phosphate(1+) <=> dihydrostreptomycin 6-phosphate(1+)  (intracellular)

1014. MNXR20621_i, EC 1.11.1.7
   2 H2O + 2 a phenoxyl radical of a phenolic donor <=> a phenolic donor + hydrogen peroxide  (intracellular)
   Genes: MetaCyc_GI0V_3901_MONOMER or MetaCyc_GI0V_8820_MONOMER or MetaCyc_GI0V_8852_MONOMER or MetaCyc_GI0V_9166_MONOMER

1015. MNXR21219_i, EC 1.11.2.-
   H2O + phenoxy radical VI <=> phenoxy radical VIII + hydrogen peroxide  (intracellular)
   Genes: MetaCyc_GI0V_3901_MONOMER or MetaCyc_GI0V_8852_MONOMER or MetaCyc_GI0V_9166_MONOMER

1016. MNXR21218_i, EC 1.11.2.-
   H2O + phenoxy radical VI <=> 2 H(+) + phenoxy radical VII + hydrogen peroxide  (intracellular)
   Genes: MetaCyc_GI0V_3901_MONOMER or MetaCyc_GI0V_8852_MONOMER or MetaCyc_GI0V_9166_MONOMER

1017. RXN-14006
   S-methyl-5-thio-D-ribulose 1-phosphate(2-) <=> 1-methylthio-xylulose 5-phosphate: C6H11O7PS  (intracellular)

1018. MNXR24435_i, EC 3.1.3.12
   trehalose-cis-keto-mono-mycolate + phosphate <=> 6-O-cis-keto-mycolyl-trehalose-6-phosphate + H2O  (intracellular)
   Genes: MetaCyc_GI0V_8999_MONOMER

1019. MNXR24432_i, EC 3.1.3.12
   alpha,alpha'-trehalose 6-mycolate + phosphate <=> 6-O-mycolyl-trehalose-6-phosphate + H2O  (intracellular)
   Genes: MetaCyc_GI0V_8999_MONOMER

1020. MNXR24436_i, EC 3.1.3.12
   trehalose-trans-keto-mono-mycolate + phosphate <=> 6-O-trans-keto-mycolyl-trehalose-6-phosphate + H2O  (intracellular)
   Genes: MetaCyc_GI0V_8999_MONOMER

1021. MNXR24433_i, EC 3.1.3.12
   trehalose-cis-methoxy-mono-mycolate + phosphate <=> 6-O-cis-methoxy-mycolyl-trehalose-6-phosphate + H2O  (intracellular)
   Genes: MetaCyc_GI0V_8999_MONOMER

1022. MNXR24434_i, EC 3.1.3.12
   trehalose-trans-methoxy-mono-mycolate + phosphate <=> 6-O-trans-methoxy-mycolyl-trehalose-6-phosphate + H2O  (intracellular)
   Genes: MetaCyc_GI0V_8999_MONOMER

1023. MNXR20475_i, EC 2.7.1.95
   H(+) + a kanamycin-3-phosphate + ADP <=> kanamycins + ATP  (intracellular)
   Genes: MetaCyc_GI0V_3326_MONOMER or MetaCyc_GI0V_3998_MONOMER or MetaCyc_GI0V_4257_MONOMER or MetaCyc_GI0V_5243_MONOMER or MetaCyc_GI0V_5462_MONOMER or MetaCyc_GI0V_5755_MONOMER or MetaCyc_GI0V_6406_MONOMER or MetaCyc_GI0V_5068_MONOMER

1024. MNXR24190_i, EC 6.5.1.-
   a 3' half-tRNA molecule with a hydroxyl on its 5' end <=> a ligated tRNA  (intracellular)
   Genes: MetaCyc_GI0V_8961_MONOMER

1025. MNXR61732_i, EC 3.2.1.96
   H2O + a glycopeptide-D-mannosyl-N4-(N-acetyl-D-glucosaminyl)2-asparagine <=> a glycopeptide-D-mannosyl-N4-N-acetyl-D-glucosamine + N-acetyl-D-glucosamine-asparagine  (intracellular)
   Genes: MetaCyc_GI0V_5023_MONOMER or MetaCyc_GI0V_5029_MONOMER

1026. BIOMASS_REACTION
   glycine + L-tyrosine zwitterion + L-aspartate(1-) + L-lysinium(1+) + L-threonine zwitterion + L-isoleucine zwitterion + L-leucine zwitterion + L-valine zwitterion + L-argininium(1+) + L-asparagine zwitterion + glutamate(1-) + L-glutamine zwitterion + L-proline + L-histidine zwitterion + L-alanine zwitterion + L-serine + L-cysteine zwitterion + L-methionine zwitterion + L-phenylalanine + L-tryptophan zwitterion + AMP + GMP(3-) + CMP + UMP(2-) + dAMP + dGMP(2-) + dCMP(2-) + dTMP + glycogen + ATP => ADP + phosphate + biomass  (biomass)

1027. ATP:protein phosphotransferase, EC 2.7.1.13, 2.7.11.1, 2.7.11.10, 2.7.11.11, 2.7.11.12, 2.7.11.13, 2.7.11.17, 2.7.11.21, 2.7.11.22, 2.7.11.24, 2.7.11.25, 2.7.11.30, 2.7.11.8, 2.7.11.9, 2.7.12.1, 2.7.12.2
   ATP + protein polypeptide chain <=> a phosphoprotein + ADP  (intracellular)
   Genes: MetaCyc_GI0V_113_MONOMER or MetaCyc_GI0V_114_MONOMER or MetaCyc_GI0V_1069_MONOMER or MetaCyc_GI0V_1071_MONOMER or MetaCyc_GI0V_3026_MONOMER or MetaCyc_GI0V_6391_MONOMER or MetaCyc_GI0V_7307_MONOMER or MetaCyc_GI0V_7730_MONOMER or MetaCyc_GI0V_8003_MONOMER or MetaCyc_GI0V_8580_MONOMER or MetaCyc_GI0V_1473_MONOMER or MetaCyc_GI0V_1593_MONOMER or MetaCyc_GI0V_1993_MONOMER or MetaCyc_GI0V_2802_MONOMER or MetaCyc_GI0V_2906_MONOMER or MetaCyc_GI0V_5911_MONOMER or MetaCyc_GI0V_5912_MONOMER or MetaCyc_GI0V_5927_MONOMER or MetaCyc_GI0V_6975_MONOMER or MetaCyc_GI0V_8378_MONOMER or MetaCyc_GI0V_8692_MONOMER or MetaCyc_GI0V_3085_MONOMER
   KEGG R00162

1028. Phosphoprotein phosphohydrolase, EC 3.1.3.16
   H2O + a phosphoprotein <=> protein polypeptide chain + phosphate  (intracellular)
   Genes: MetaCyc_GI0V_117_MONOMER or MetaCyc_GI0V_1595_MONOMER or MetaCyc_GI0V_1605_MONOMER
   KEGG R00164

1029. MNXR20341_i, EC 3.6.1.11
   H2O + long chain polyphosphate <=> long chain polyphosphate + phosphate  (intracellular)
   Genes: MetaCyc_GI0V_3170_MONOMER

1030. MNXR20651_i, EC 2.7.4.1
   ATP + long chain polyphosphate <=> long chain polyphosphate + ADP  (intracellular)
   Genes: MetaCyc_GI0V_8684_MONOMER

1031. MNXR20547_i, EC 1.5.99.11
   5-methyl-5,6,7,8-tetrahydromethanopterin + an oxidized factor F420 <=> a reduced cofactor F420 + 5,10-methylenetetrahydromethanopterin(3-)  (intracellular)
   Genes: MetaCyc_GI0V_2870_MONOMER or MetaCyc_GI0V_7429_MONOMER

1032. MNXR19297_i, EC 1.5.99.9
   H(+) + an oxidized factor F420 + 5,10-methylenetetrahydromethanopterin(3-) <=> a reduced cofactor F420 + 5,10-(methanylylidene)tetrahydromethanopterin(2-)  (intracellular)

1033. MNXR21362_i, EC 1.1.98.2
   6-O-phosphono-D-glucono-1,5-lactone + a reduced cofactor F420 <=> beta-D-glucose 6-phosphate(2-) + an oxidized factor F420  (intracellular)
   Genes: MetaCyc_GI0V_6047_MONOMER

1034. MNXR19827_i, EC 3.4.11.-, 3.4.11.2, 3.4.21.-
   polypeptide <=> 2 polypeptide  (intracellular)
   Genes: MetaCyc_GI0V_7381_MONOMER or MetaCyc_GI0V_3325_MONOMER or MetaCyc_GI0V_5246_MONOMER or MetaCyc_GI0V_6175_MONOMER

1035. MNXR20019_i, EC 4.2.2.2
   a pectate <=> a pectate + a pectate oligosaccharide with 4-(4-deoxy-α-D-galact-4-enuronosyl)-D-galacturonate end  (intracellular)
   Genes: MetaCyc_GI0V_1506_MONOMER or MetaCyc_GI0V_6961_MONOMER

1036. MNXR63593_i, EC 1.11.1.7
   hydrogen peroxide + 2 Betanidin <=> betanidin quinone + 2 H2O + Betanidin  (intracellular)
   Genes: MetaCyc_GI0V_3901_MONOMER or MetaCyc_GI0V_8820_MONOMER or MetaCyc_GI0V_8852_MONOMER or MetaCyc_GI0V_9166_MONOMER